Pathway: Citrate cycle (TCA cycle) - Bifidobacterium breve JCM 7019
KEGG pathway bbrc00020
Organism: Bifidobacterium breve JCM 7019 (Prokaryotes > Bacteria > Actinomycetota > Bifidobacterium)
Derived from the reference map by orthology, which does not show that the pathway is active here.
Class: Metabolism > Carbohydrate metabolism

Citrate cycle, first carbon oxidation, oxaloacetate => 2-oxoglutarate (module M00010, complete in this genome):
(1) Oxaloacetate + Acetyl-CoA <=> Citrate. Citrate + CoA <=> Acetyl-CoA + H2O + Oxaloacetate (R00351, EC 2.3.3.1). Catalysed by citrate synthase: B7019_1657.
(2) Citrate <=> Isocitrate. Citrate <=> cis-Aconitate + H2O (R01325, EC 4.2.1.3). Catalysed by aconitate hydratase A / 2-methylisocitrate dehydratase: B7019_1292. Then: Isocitrate <=> cis-Aconitate + H2O (R01900, EC 4.2.1.3). Catalysed by aconitate hydratase A / 2-methylisocitrate dehydratase: B7019_1292. Alternatively: Citrate <=> Isocitrate (R01324, EC 4.2.1.3). Catalysed by aconitate hydratase A / 2-methylisocitrate dehydratase: B7019_1292.
(3) Isocitrate => 2-Oxoglutarate. Isocitrate + NADP+ <=> Oxalosuccinate + NADPH + H+ (R01899, EC 1.1.1.42). Catalysed by isocitrate dehydrogenase: B7019_1175. Then: Oxalosuccinate <=> 2-Oxoglutarate + CO2 (R00268, EC 1.1.1.42). Catalysed by isocitrate dehydrogenase: B7019_1175. Alternatively: Isocitrate + NADP+ <=> 2-Oxoglutarate + CO2 + NADPH + H+ (R00267, EC 1.1.1.42). Catalysed by isocitrate dehydrogenase: B7019_1175.

Citrate cycle (TCA cycle, Krebs cycle) (module M00009, partly present):
(1) Acetyl-CoA + Oxaloacetate <=> Citrate. Reaction R00351 (B7019_1657), as in step 1 of module M00010.
(2) Citrate <=> Isocitrate. Reaction R01325 (B7019_1292), as in step 2 of module M00010. Then: Reaction R01900 (B7019_1292), as in step 2 of module M00010. Alternatively: Reaction R01324 (B7019_1292), as in step 2 of module M00010.
(3) Isocitrate => 2-Oxoglutarate. Reaction R01899 (B7019_1175), as in step 3 of module M00010. Then: Reaction R00268 (B7019_1175), as in step 3 of module M00010. Alternatively: Reaction R00267 (B7019_1175), as in step 3 of module M00010.
(4) 2-Oxoglutarate + Enzyme N6-(lipoyl)lysine => [Dihydrolipoyllysine-residue succinyltransferase] S-succinyldihydrolipoyllysine. Reaction R00621 then R03316 or R01700. No gene is listed for this step.
(5) [Dihydrolipoyllysine-residue succinyltransferase] S-succinyldihydrolipoyllysine <=> Succinyl-CoA + Enzyme N6-(dihydrolipoyl)lysine. Reaction R02570. No gene is listed for this step.
(6) Enzyme N6-(dihydrolipoyl)lysine <=> Enzyme N6-(lipoyl)lysine. Enzyme N6-(dihydrolipoyl)lysine + NAD+ <=> Enzyme N6-(lipoyl)lysine + NADH + H+ (R07618, EC 1.8.1.4). Catalysed by dihydrolipoyl dehydrogenase: B7019_0645.
(7) Succinyl-CoA <=> Succinate. ATP + Succinate + CoA <=> ADP + Orthophosphate + Succinyl-CoA (R00405, EC 6.2.1.5). Catalysed by succinyl-CoA synthetase alpha subunit: B7019_1093; succinyl-CoA synthetase beta subunit: B7019_1092.
(8) Succinate <=> Fumarate. Quinone + Succinate <=> Hydroquinone + Fumarate (R02164, EC 1.3.5.1). Catalysed by succinate dehydrogenase flavoprotein subunit: B7019_0785; succinate dehydrogenase iron-sulfur subunit: B7019_0784.
(9) Fumarate <=> (S)-Malate. Reaction R01082. No gene is listed for this step.
(10) (S)-Malate => Oxaloacetate. Reaction R00342 or R00361. No gene is listed for this step.

Modules complete in this genome:
* Citrate cycle, first carbon oxidation, oxaloacetate => 2-oxoglutarate (M00010)
